A KEGG organism pathway
Organism: Luteibacter rhizovicinus DSM 16549 (Prokaryotes > Bacteria > other Gammaproteobacteria > Luteibacter) (part 6 of 8)
Projected from a reference pathway through KEGG orthologs, so not all of it need apply to this organism.

## Further reactions
- L-Glutamate <=> (S)-1-Pyrroline-5-carboxylate. (S)-1-Pyrroline-5-carboxylate + NAD+ + 2 H2O <=> L-Glutamate + NADH + H+ (R00707, EC 1.2.1.88). Catalysed by RHH-type transcriptional regulator, proline utilization regulon repressor / proline dehydrogenase / delta 1-pyrroline-5-carboxylate dehydrogenase: BJI69_09440.
- 2-Oxoglutarate <=> L-Glutamate. L-Glutamate + NAD+ + H2O <=> 2-Oxoglutarate + Ammonia + NADH + H+ (R00243, EC 1.4.1.2). Catalysed by glutamate dehydrogenase: BJI69_01325.
- Glyoxylate <=> Glycolate. Glycolate + NADP+ <=> Glyoxylate + NADPH + H+ (R00465, EC 1.1.1.79). Catalysed by glyoxylate/hydroxypyruvate/2-ketogluconate reductase: BJI69_15415.
- (4R)-4-Hydroxy-2-oxoglutarate <=> L-erythro-4-Hydroxyglutamate. L-erythro-4-Hydroxyglutamate + 2-Oxoglutarate <=> (4R)-4-Hydroxy-2-oxoglutarate + L-Glutamate (R05052, EC 2.6.1.1). Catalysed by aspartate aminotransferase: BJI69_15730.
- L-erythro-4-Hydroxyglutamate <=> L-1-Pyrroline-3-hydroxy-5-carboxylate. L-1-Pyrroline-3-hydroxy-5-carboxylate + NAD+ + 2 H2O <=> L-erythro-4-Hydroxyglutamate + NADH + H+ (R04444, EC 1.2.1.88). Catalysed by RHH-type transcriptional regulator, proline utilization regulon repressor / proline dehydrogenase / delta 1-pyrroline-5-carboxylate dehydrogenase: BJI69_09440.
- L-erythro-4-Hydroxyglutamate <=> L-1-Pyrroline-3-hydroxy-5-carboxylate. L-1-Pyrroline-3-hydroxy-5-carboxylate + NADP+ + 2 H2O <=> L-erythro-4-Hydroxyglutamate + NADPH + H+ (R04445, EC 1.2.1.88). Catalysed by RHH-type transcriptional regulator, proline utilization regulon repressor / proline dehydrogenase / delta 1-pyrroline-5-carboxylate dehydrogenase: BJI69_09440.
- L-erythro-4-Hydroxyglutamate <=> L-4-Hydroxyglutamate semialdehyde. L-erythro-4-Hydroxyglutamate + NADH + H+ <=> L-4-Hydroxyglutamate semialdehyde + NAD+ + H2O (R05051, EC 1.2.1.88). Catalysed by RHH-type transcriptional regulator, proline utilization regulon repressor / proline dehydrogenase / delta 1-pyrroline-5-carboxylate dehydrogenase: BJI69_09440.
- Hydroxypyruvate <=> 2-Hydroxy-3-oxopropanoate (R01394, EC 5.3.1.22). Catalysed by hydroxypyruvate isomerase: BJI69_17800.
- Glycine <=> L-2-Amino-3-oxobutanoic acid. Acetyl-CoA + Glycine <=> CoA + L-2-Amino-3-oxobutanoic acid (R00371, EC 2.3.1.29). Catalysed by glycine C-acetyltransferase: BJI69_00455.
- Glycine <=> L-Threonine. L-Threonine <=> Glycine + Acetaldehyde (R00751, EC 4.1.2.48). Catalysed by threonine aldolase: BJI69_09050.
- L-Threonine <=> L-2-Amino-3-oxobutanoic acid. L-Threonine + NAD+ <=> L-2-Amino-3-oxobutanoic acid + NADH + H+ (R01465, EC 1.1.1.103). Catalysed by threonine 3-dehydrogenase: BJI69_00445.
- L-Aspartate <=> D-Aspartate (R00491, EC 5.1.1.13). Catalysed by aspartate racemase: BJI69_15115.
- Acetate <=> Acetyl adenylate. ATP + Acetate <=> Diphosphate + Acetyl adenylate (R00316, EC 6.2.1.1). Catalysed by acetyl-CoA synthetase: BJI69_07165.
- Acetyl adenylate <=> Acetyl-CoA. Acetyl adenylate + CoA <=> AMP + Acetyl-CoA (R00236, EC 6.2.1.1). Catalysed by acetyl-CoA synthetase: BJI69_07165.
- Acetaldehyde <=> Acetate. Acetaldehyde + NAD+ + H2O <=> Acetate + NADH + H+ (R00710, EC 1.2.1.3). Catalysed by aldehyde dehydrogenase (NAD+): BJI69_01035.
- Acetyl phosphate <=> Acetate. Acetyl phosphate + H2O <=> Acetate + Orthophosphate (R00317, EC 3.6.1.7). Catalysed by acylphosphatase: BJI69_12715.
- Pyruvate <=> Acetyl-CoA. Pyruvate + CoA + NAD+ <=> Acetyl-CoA + CO2 + NADH + H+ (R00209, EC 1.2.1.104). Catalysed by pyruvate dehydrogenase E1 component: BJI69_05030; dihydrolipoyl dehydrogenase: BJI69_10205, BJI69_21165; pyruvate dehydrogenase E2 component (dihydrolipoyllysine-residue acetyltransferase): BJI69_10200.
- Pyruvate <=> L-Cysteine. L-Cysteine + H2O <=> Hydrogen sulfide + Pyruvate + Ammonia (R00782, EC 4.4.1.1). Catalysed by cystathionine gamma-lyase: BJI69_11320.
- L-Cystine <=> Thiocysteine. L-Cystine + H2O <=> Pyruvate + Ammonia + Thiocysteine (R02408, EC 4.4.1.1). Catalysed by cystathionine gamma-lyase: BJI69_11320.
- L-Cysteate <=> 3-Sulfopyruvate. L-Cysteate + 2-Oxoglutarate <=> 3-Sulfopyruvate + L-Glutamate (R02433, EC 2.6.1.1). Catalysed by aspartate aminotransferase: BJI69_15730.
- L-Cysteate <=> Pyruvate. L-Cysteate + H2O <=> Pyruvate + HSO3- + Ammonia (R07634, EC 4.4.1.25). Catalysed by L-cysteate sulfo-lyase: BJI69_08935.
- D-Alanine <=> D-Alanyl-D-alanine. ATP + 2 D-Alanine <=> ADP + Orthophosphate + D-Alanyl-D-alanine (R01150, EC 6.3.2.4). Catalysed by D-alanine-D-alanine ligase: BJI69_03690.
- Pyruvate <=> Mercaptopyruvate. Mercaptopyruvate + Thioredoxin <=> Hydrogen sulfide + Pyruvate + Thioredoxin disulfide (R03105, EC 2.8.1.2). Catalysed by thiosulfate/3-mercaptopyruvate sulfurtransferase: BJI69_12260.
- Pyruvate <=> Acetate. Pyruvate + Ubiquinone + H2O <=> Acetate + Ubiquinol + CO2 (R03145, EC 1.2.5.1). Catalysed by pyruvate dehydrogenase (quinone): BJI69_04300, BJI69_14805.
- 3-Sulfinylpyruvate <=> 3-Sulfino-L-alanine. 3-Sulfino-L-alanine + 2-Oxoglutarate <=> 3-Sulfinylpyruvate + L-Glutamate (R02619, EC 2.6.1.1). Catalysed by aspartate aminotransferase: BJI69_15730.
- Mercaptopyruvate <=> L-Cysteine. L-Cysteine + 2-Oxoglutarate <=> Mercaptopyruvate + Glutamate (R00896, EC 2.6.1.1). Catalysed by aspartate aminotransferase: BJI69_15730.
- Phosphoenolpyruvate <=> Pyruvate. Nucleoside triphosphate + Pyruvate <=> NDP + Phosphoenolpyruvate (R02320, EC 2.7.1.40). Catalysed by pyruvate kinase: BJI69_11205.
- 2-Oxoglutarate <=> Succinyl-CoA. 2-Oxoglutarate + CoA + NAD+ <=> Succinyl-CoA + CO2 + NADH + H+ (R08549, EC 1.2.1.105). Catalysed by 2-oxoglutarate dehydrogenase E1 component: BJI69_21155; dihydrolipoyl dehydrogenase: BJI69_10205, BJI69_21165; 2-oxoglutarate dehydrogenase E2 component (dihydrolipoamide succinyltransferase): BJI69_21160.
- 5'-Methylthioadenosine <=> 5'-S-Methyl-5'-thioinosine. 5'-Methylthioadenosine + H2O <=> 5'-S-Methyl-5'-thioinosine + Ammonia (R09660, EC 3.5.4.31). Catalysed by 5-methylthioadenosine/S-adenosylhomocysteine deaminase: BJI69_00755.
- 5'-S-Methyl-5'-thioinosine <=> S-Methyl-5-thio-D-ribose 1-phosphate. 5'-S-Methyl-5'-thioinosine + Orthophosphate <=> Hypoxanthine + S-Methyl-5-thio-D-ribose 1-phosphate (R09668, EC 2.4.2.44). Catalysed by 5'-methylthioinosine phosphorylase: BJI69_16210.
- 2-Methylprop-2-enoyl-CoA <=> (S)-3-Hydroxyisobutyryl-CoA. 2-Methylprop-2-enoyl-CoA + H2O <=> (S)-3-Hydroxyisobutyryl-CoA (R04224, EC 4.2.1.17). Catalysed by 3-hydroxyacyl-CoA dehydrogenase / enoyl-CoA hydratase / 3-hydroxybutyryl-CoA epimerase: BJI69_16115.
- (S)-3-Hydroxyisobutyrate <=> (S)-Methylmalonate semialdehyde. (S)-3-Hydroxyisobutyrate + NAD+ <=> (S)-Methylmalonate semialdehyde + NADH + H+ (R05066, EC 1.1.1.31). Catalysed by 3-hydroxyisobutyrate dehydrogenase: BJI69_06255, BJI69_08465.
- (S)-Methylmalonate semialdehyde <=> Propanoyl-CoA. (S)-Methylmalonate semialdehyde + CoA + NAD+ <=> Propanoyl-CoA + CO2 + NADH + H+ (R00935, EC 1.2.1.27). Catalysed by malonate-semialdehyde dehydrogenase (acetylating) / methylmalonate-semialdehyde dehydrogenase: BJI69_06235, BJI69_10820.
- (S)-Methylmalonate semialdehyde <=> Methylmalonate. (S)-Methylmalonate semialdehyde + NAD+ + H2O <=> Methylmalonate + NADH + H+ (R03869, EC 1.2.1.3). Catalysed by aldehyde dehydrogenase (NAD+): BJI69_01035.
- (S)-Methylmalonate semialdehyde <=> L-3-Aminoisobutanoate. L-3-Aminoisobutanoate + 2-Oxoglutarate <=> (S)-Methylmalonate semialdehyde + L-Glutamate (R04188, EC 2.6.1.22). Catalysed by 4-aminobutyrate aminotransferase / (S)-3-amino-2-methylpropionate transaminase / 5-aminovalerate transaminase: BJI69_02625.
- 2-Methylpropanoyl-CoA <=> [Dihydrolipoyllysine-residue (2-methylpropanoyl)transferase] S-(2-methylpropanoyl)dihydrolipoyllysine. 2-Methylpropanoyl-CoA + Enzyme N6-(dihydrolipoyl)lysine <=> CoA + [Dihydrolipoyllysine-residue (2-methylpropanoyl)transferase] S-(2-methylpropanoyl)dihydrolipoyllysine (R02662, EC 2.3.1.168). Catalysed by 2-oxoisovalerate dehydrogenase E2 component (dihydrolipoyl transacylase): BJI69_11145.
- (9Z,12Z,15Z)-Octadecatrienoic acid <=> Phosphatidylcholine. Phosphatidylcholine + H2O <=> 1-Acyl-sn-glycero-3-phosphocholine + (9Z,12Z,15Z)-Octadecatrienoic acid (R07859, EC 3.1.1.4). Catalysed by phospholipase A1/A2: BJI69_00585.
- (9Z,12Z,15Z)-Octadecatrienoic acid <=> Phosphatidylcholine. Phosphatidylcholine + H2O <=> 2-Acyl-sn-glycero-3-phosphocholine + (9Z,12Z,15Z)-Octadecatrienoic acid (R07860, EC 3.1.1.32). Catalysed by phospholipase A1/A2: BJI69_00585.
- D-Phenylalanine <=> Phenylpyruvate. D-Phenylalanine + H2O + Quinone <=> Phenylpyruvate + Ammonia + Hydroquinone (R01374, EC 1.4.5.1). Catalysed by D-amino-acid dehydrogenase: BJI69_00905.
- Phenylpyruvate <=> 2-Hydroxyphenylacetate. Phenylpyruvate + Oxygen <=> 2-Hydroxyphenylacetate + CO2 (R01372, EC 1.13.11.27). Catalysed by 4-hydroxyphenylpyruvate dioxygenase: BJI69_11175.
- 2-Phenylacetamide <=> Phenylacetic acid. 2-Phenylacetamide + H2O <=> Phenylacetic acid + Ammonia (R02540, EC 3.5.1.4). Catalysed by amidase: BJI69_15665, BJI69_19240.
- 3-Fumarylpyruvate <=> Fumarate + Pyruvate. 3-Fumarylpyruvate + H2O <=> Fumarate + Pyruvate (R01085, EC 3.7.1.20). Catalysed by fumarylpyruvate hydrolase: BJI69_04355.
- L-Phenylalanine <=> 2-Phenylacetamide. L-Phenylalanine + Oxygen <=> 2-Phenylacetamide + CO2 (R00698, EC 1.11.1.21). Catalysed by catalase-peroxidase: BJI69_18450.
- L-Phenylalanine <=> L-Tyrosine. Tetrahydrobiopterin + L-Phenylalanine + Oxygen <=> Dihydrobiopterin + L-Tyrosine + H2O (R01795, EC 1.14.16.1). Catalysed by phenylalanine-4-hydroxylase: BJI69_06750.
- Mandelonitrile <=> Prunasin. Prunasin + H2O <=> Mandelonitrile + D-Glucose (R02558, EC 3.2.1.21). Catalysed by beta-glucosidase: BJI69_06535, BJI69_07865, BJI69_18140.
- Prunasin <=> Amygdalin. Prunasin + D-Glucose <=> Amygdalin + H2O (R02985, EC 3.2.1.21). Catalysed by beta-glucosidase: BJI69_06535, BJI69_07865, BJI69_18140.
- Isoquercitrin <=> Rutin. Rutin + H2O <=> Isoquercitrin + beta-L-Rhamnose (R13063, EC 3.2.1.40). Catalysed by alpha-L-rhamnosidase: BJI69_09005.
- Quercetin <=> Isoquercitrin. Isoquercitrin + H2O <=> Quercetin + beta-D-Glucose (R13065, EC 3.2.1.21). Catalysed by beta-glucosidase: BJI69_06535, BJI69_07865, BJI69_18140.
- 4-Coumaryl alcohol <=> p-Hydroxyphenyl lignin (R04007, EC 1.11.1.21). Catalysed by catalase-peroxidase: BJI69_18450.
- Coniferyl alcohol <=> Guaiacyl lignin (R02596, EC 1.11.1.21). Catalysed by catalase-peroxidase: BJI69_18450.
- Sinapyl alcohol <=> Syringyl lignin (R03919, EC 1.11.1.21). Catalysed by catalase-peroxidase: BJI69_18450.
- Itaconate <=> Itaconyl-CoA. ATP + Itaconate + CoA <=> ADP + Orthophosphate + Itaconyl-CoA (R02404, EC 6.2.1.5). Catalysed by succinyl-CoA synthetase alpha subunit: BJI69_03435; succinyl-CoA synthetase beta subunit: BJI69_03440.
- 2-Aminomuconate <=> gamma-Oxalocrotonate. 2-Aminomuconate + H2O <=> gamma-Oxalocrotonate + Ammonia (R03887, EC 3.5.99.5). Catalysed by 2-aminomuconate deaminase: BJI69_00890.
- 2-Deoxy-5-keto-D-gluconic acid 6-phosphate <=> 2-Deoxy-5-keto-D-gluconic acid. 2-Deoxy-5-keto-D-gluconic acid + ATP <=> 2-Deoxy-5-keto-D-gluconic acid 6-phosphate + ADP (R05661, EC 2.7.1.92). Catalysed by 5-dehydro-2-deoxygluconokinase: BJI69_10840.
- D-Fructose 6-phosphate <=> D-Fructose 1,6-bisphosphate. Diphosphate + D-Fructose 6-phosphate <=> Orthophosphate + D-Fructose 1,6-bisphosphate (R00764, EC 2.7.1.90). Catalysed by ATP-dependent phosphofructokinase / diphosphate-dependent phosphofructokinase: BJI69_10020.
- GTP <=> GMP. GTP + H2O <=> GMP + Diphosphate (R00426, EC 3.6.1.9). Catalysed by nucleoside triphosphate diphosphatase: BJI69_02880.
- GTP <=> Guanosine 3'-diphosphate 5'-triphosphate. ATP + GTP <=> AMP + Guanosine 3'-diphosphate 5'-triphosphate (R00429, EC 2.7.6.5). Catalysed by GTP pyrophosphokinase: relA (BJI69_01830); GTP diphosphokinase / guanosine-3',5'-bis(diphosphate) 3'-diphosphatase: BJI69_09890.
- Guanosine 3'-diphosphate 5'-triphosphate <=> Guanosine 3',5'-bis(diphosphate). Guanosine 3'-diphosphate 5'-triphosphate + H2O <=> Guanosine 3',5'-bis(diphosphate) + Orthophosphate (R03409, EC 3.6.1.11, 3.6.1.40). Catalysed by exopolyphosphatase / guanosine-5'-triphosphate,3'-diphosphate pyrophosphatase: BJI69_00365.
- Guanosine 3',5'-bis(diphosphate) <=> GDP. Guanosine 3',5'-bis(diphosphate) + H2O <=> GDP + Diphosphate (R00336, EC 3.1.7.2). Catalysed by GTP diphosphokinase / guanosine-3',5'-bis(diphosphate) 3'-diphosphatase: BJI69_09890.
- GDP <=> GTP. GTP + Pyruvate <=> GDP + Phosphoenolpyruvate (R00430, EC 2.7.1.40). Catalysed by pyruvate kinase: BJI69_11205.
- GTP <=> 3',5'-Cyclic GMP. GTP <=> 3',5'-Cyclic GMP + Diphosphate (R00434, EC 4.6.1.1). Catalysed by adenylate cyclase: BJI69_16195.
- Guanine <=> GMP. GMP + Diphosphate <=> Guanine + 5-Phospho-alpha-D-ribose 1-diphosphate (R01229, EC 2.4.2.8). Catalysed by hypoxanthine phosphoribosyltransferase: BJI69_16205.
- Xanthine <=> Xanthosine 5'-phosphate. Xanthosine 5'-phosphate + Diphosphate <=> Xanthine + 5-Phospho-alpha-D-ribose 1-diphosphate (R02142, EC 2.4.2.8). Catalysed by hypoxanthine phosphoribosyltransferase: BJI69_16205.
- Xanthosine 5'-phosphate <=> Xanthosine. Xanthosine 5'-phosphate + H2O <=> Xanthosine + Orthophosphate (R02719, EC 3.1.3.5). Catalysed by 5'-nucleotidase: BJI69_01315; 5'-nucleotidase: BJI69_04215; 5'/3'-nucleotidase: BJI69_00155.
- dGTP <=> dGMP. dGTP + H2O <=> dGMP + Diphosphate (R01855, EC 3.6.1.-). Catalysed by XTP/dITP diphosphohydrolase: BJI69_09780.
- Deoxyguanosine <=> dGMP. dGMP + H2O <=> Deoxyguanosine + Orthophosphate (R01968, EC 3.1.3.5). Catalysed by 5'-nucleotidase: BJI69_01315; 5'-nucleotidase: BJI69_04215; 5'/3'-nucleotidase: BJI69_00155.
- Dihydrofolate <=> Folate. Dihydrofolate + NAD+ <=> Folate + NADH + H+ (R02235, EC 1.5.1.3). Catalysed by dihydrofolate reductase: BJI69_01520.
- Folate <=> Tetrahydrofolate. Tetrahydrofolate + 2 NAD+ <=> Folate + 2 NADH + 2 H+ (R00937, EC 1.5.1.3). Catalysed by dihydrofolate reductase: BJI69_01520.
- Folinic acid <=> 5,10-Methenyltetrahydrofolate. ATP + Folinic acid + H+ <=> ADP + Orthophosphate + 5,10-Methenyltetrahydrofolate (R02301, EC 6.3.3.2). Catalysed by 5-formyltetrahydrofolate cyclo-ligase: BJI69_09700.
- Tetrahydrofolate <=> 10-Formyltetrahydrofolate. L-Methionyl-tRNA + 10-Formyltetrahydrofolate <=> Tetrahydrofolate + N-Formylmethionyl-tRNA (R03940, EC 2.1.2.9). Catalysed by methionyl-tRNA formyltransferase: BJI69_05975.
- Tetrahydrofolate <=> 5,10-Methenyltetrahydrofolate. 5'-Phosphoribosylglycinamide + 5,10-Methenyltetrahydrofolate + H2O <=> 5'-Phosphoribosyl-N-formylglycinamide + Tetrahydrofolate (R04326, EC 2.1.2.2). Catalysed by phosphoribosylglycinamide formyltransferase 1: BJI69_11660.
- Folate <=> Tetrahydrofolate. Tetrahydrofolate + 2 NADP+ <=> Folate + 2 NADPH + 2 H+ (R00940, EC 1.5.1.3). Catalysed by dihydrofolate reductase: BJI69_01520.
- Dihydrofolate <=> Folate. Dihydrofolate + NADP+ <=> Folate + NADPH + H+ (R02236, EC 1.5.1.3). Catalysed by dihydrofolate reductase: BJI69_01520.
- Thiosulfate <=> Sulfite. Thiosulfate + Cyanide ion <=> Sulfite + Thiocyanate (R01931, EC 2.8.1.1). Catalysed by thiosulfate/3-mercaptopyruvate sulfurtransferase: BJI69_12260.
- P1,P4-Bis(5'-adenosyl)tetraphosphate <=> ADP. P1,P4-Bis(5'-adenosyl)tetraphosphate + H2O <=> 2 ADP (R00125, EC 3.6.1.41). Catalysed by bis(5'-nucleosyl)-tetraphosphatase (symmetrical): BJI69_03650.
- AMP <=> Adenine. AMP + H2O <=> Adenine + D-Ribose 5-phosphate (R00182, EC 3.2.2.4). Catalysed by AMP nucleosidase: BJI69_05195; pyrimidine/purine-5'-nucleotide nucleosidase: BJI69_13205.
- AMP <=> Adenosine. ATP + Adenosine <=> ADP + AMP (R00185, EC 2.7.1.20). Catalysed by adenosine kinase: BJI69_10130.
- Adenosine <=> Adenine. Adenosine + Orthophosphate <=> Adenine + alpha-D-Ribose 1-phosphate (R01561, EC 2.4.2.1). Catalysed by purine-nucleoside/S-methyl-5'-thioadenosine phosphorylase / adenosine deaminase: BJI69_03385.
- AMP <=> Adenine. AMP + Diphosphate <=> Adenine + 5-Phospho-alpha-D-ribose 1-diphosphate (R00190, EC 2.4.2.7). Catalysed by adenine phosphoribosyltransferase: BJI69_03200.
- ATP <=> AMP. ATP + H2O <=> AMP + Diphosphate (R00087, EC 3.6.1.9). Catalysed by nucleoside triphosphate diphosphatase: BJI69_02880.
- ATP <=> 3',5'-Cyclic AMP. ATP <=> 3',5'-Cyclic AMP + Diphosphate (R00089, EC 4.6.1.1). Catalysed by adenylate cyclase: BJI69_16195.
- dATP <=> dADP. dATP + Pyruvate <=> dADP + Phosphoenolpyruvate (R01138, EC 2.7.1.40). Catalysed by pyruvate kinase: BJI69_11205.
- dADP <=> dAMP. ATP + dAMP <=> ADP + dADP (R01547, EC 2.7.4.3). Catalysed by adenylate kinase: BJI69_10030.
- dAMP <=> Deoxyadenosine. dAMP + H2O <=> Deoxyadenosine + Orthophosphate (R02088, EC 3.1.3.5). Catalysed by 5'-nucleotidase: BJI69_01315; 5'-nucleotidase: BJI69_04215; 5'/3'-nucleotidase: BJI69_00155.
- Sulfite <=> Sulfate. Sulfite + Quinone + H2O <=> Sulfate + Hydroquinone (R11487, EC 1.8.5.6). Catalysed by sulfite dehydrogenase (quinone) subunit SoeC: BJI69_07610.
- Dimethyl sulfone <=> Methanesulfonic acid. Dimethyl sulfone + 2 Reduced FMN + 2 Oxygen <=> Methanesulfonic acid + Formaldehyde + 2 FMN + 2 H2O (R10203, EC 1.14.14.35). Catalysed by dimethylsulfone monooxygenase: BJI69_19200.
- L-Methionine <=> L-Methionine S-oxide. L-Methionine + Thioredoxin disulfide + H2O <=> L-Methionine S-oxide + Thioredoxin (R02025, EC 1.8.4.14). Catalysed by L-methionine (R)-S-oxide reductase: BJI69_09410.
- Cob(I)yrinate a,c diamide <=> Adenosyl cobyrinate a,c diamide. Cob(I)yrinate a,c diamide + ATP <=> Adenosyl cobyrinate a,c diamide + Triphosphate (R05220, EC 2.5.1.17). Catalysed by cob(I)alamin adenosyltransferase: BJI69_03620.
- 1-(5'-Phosphoribosyl)-5-amino-4-imidazolecarboxamide <=> 5-Amino-4-imidazolecarboxyamide. 1-(5'-Phosphoribosyl)-5-amino-4-imidazolecarboxamide + Diphosphate <=> 5-Amino-4-imidazolecarboxyamide + 5-Phospho-alpha-D-ribose 1-diphosphate (R04378, EC 2.4.2.7). Catalysed by adenine phosphoribosyltransferase: BJI69_03200.
- IMP <=> Hypoxanthine. IMP + Diphosphate <=> Hypoxanthine + 5-Phospho-alpha-D-ribose 1-diphosphate (R01132, EC 2.4.2.8). Catalysed by hypoxanthine phosphoribosyltransferase: BJI69_16205.
- Dimethylallyl diphosphate <=> tRNA containing 6-isopentenyladenosine. Dimethylallyl diphosphate + tRNA adenine <=> Diphosphate + tRNA containing 6-isopentenyladenosine (R01122, EC 2.5.1.75). Catalysed by tRNA dimethylallyltransferase: BJI69_00430.
- 3-Methyl-2-oxobutanoic acid <=> L-Valine. L-Valine + Pyruvate <=> 3-Methyl-2-oxobutanoic acid + L-Alanine (R01215, EC 2.6.1.66). Catalysed by alanine-synthesizing transaminase: BJI69_09185.
- 3-Methyl-2-oxobutanoic acid <=> L-Valine. L-Valine + H2O + NAD+ <=> 3-Methyl-2-oxobutanoic acid + Ammonia + NADH + H+ (R01434, EC 1.4.1.9). Catalysed by leucine dehydrogenase: BJI69_01100.
- 3-Methyl-2-oxobutanoic acid <=> [Dihydrolipoyllysine-residue (2-methylpropanoyl)transferase] S-(2-methylpropanoyl)dihydrolipoyllysine. 3-Methyl-2-oxobutanoic acid + Enzyme N6-(lipoyl)lysine <=> [Dihydrolipoyllysine-residue (2-methylpropanoyl)transferase] S-(2-methylpropanoyl)dihydrolipoyllysine + CO2 (R01701, EC 1.2.4.4). Catalysed by 2-oxoisovalerate dehydrogenase E1 component subunit alpha: BJI69_11155; 2-oxoisovalerate dehydrogenase E1 component subunit beta: BJI69_11150; 2-oxoisovalerate dehydrogenase E1 component: BJI69_01295.
- 2-Oxobutanoate <=> 2-(alpha-Hydroxypropyl)thiamine diphosphate. 2-Oxobutanoate + Thiamin diphosphate <=> 2-(alpha-Hydroxypropyl)thiamine diphosphate + CO2 (R10996, EC 1.2.4.4). Catalysed by 2-oxoisovalerate dehydrogenase E1 component subunit alpha: BJI69_11155; 2-oxoisovalerate dehydrogenase E1 component subunit beta: BJI69_11150; 2-oxoisovalerate dehydrogenase E1 component: BJI69_01295.
- 2-(alpha-Hydroxypropyl)thiamine diphosphate <=> Enzyme N6-(S-propyldihydrolipoyl)lysine. 2-(alpha-Hydroxypropyl)thiamine diphosphate + Enzyme N6-(lipoyl)lysine <=> Enzyme N6-(S-propyldihydrolipoyl)lysine + Thiamin diphosphate (R10997, EC 1.2.4.4). Catalysed by 2-oxoisovalerate dehydrogenase E1 component subunit alpha: BJI69_11155; 2-oxoisovalerate dehydrogenase E1 component subunit beta: BJI69_11150; 2-oxoisovalerate dehydrogenase E1 component: BJI69_01295.
- (S)-3-Methyl-2-oxopentanoic acid <=> L-Isoleucine. L-Isoleucine + NAD+ + H2O <=> (S)-3-Methyl-2-oxopentanoic acid + Ammonia + NADH + H+ (R02196, EC 1.4.1.9). Catalysed by leucine dehydrogenase: BJI69_01100.
- (S)-3-Methyl-2-oxopentanoic acid <=> [Dihydrolipoyllysine-residue (2-methylpropanoyl)transferase] S-(2-methylbutanoyl)dihydrolipoyllysine. (S)-3-Methyl-2-oxopentanoic acid + Enzyme N6-(lipoyl)lysine <=> [Dihydrolipoyllysine-residue (2-methylpropanoyl)transferase] S-(2-methylbutanoyl)dihydrolipoyllysine + CO2 (R04225, EC 1.2.4.4). Catalysed by 2-oxoisovalerate dehydrogenase E1 component subunit alpha: BJI69_11155; 2-oxoisovalerate dehydrogenase E1 component subunit beta: BJI69_11150; 2-oxoisovalerate dehydrogenase E1 component: BJI69_01295.
- (S)-2-Methylbutanoyl-CoA <=> [Dihydrolipoyllysine-residue (2-methylpropanoyl)transferase] S-(2-methylbutanoyl)dihydrolipoyllysine. (S)-2-Methylbutanoyl-CoA + Enzyme N6-(dihydrolipoyl)lysine <=> CoA + [Dihydrolipoyllysine-residue (2-methylpropanoyl)transferase] S-(2-methylbutanoyl)dihydrolipoyllysine (R03174, EC 2.3.1.168). Catalysed by 2-oxoisovalerate dehydrogenase E2 component (dihydrolipoyl transacylase): BJI69_11145.
- alpha-D-Glucose <=> D-Fructose (R00878, EC 5.3.1.5). Catalysed by xylose isomerase: BJI69_04110.
- D-Fructose <=> D-Fructose 6-phosphate. ATP + D-Fructose <=> ADP + D-Fructose 6-phosphate (R00760, EC 2.7.1.4). Catalysed by fructokinase: BJI69_03495.
- D-Fructose 1-phosphate <=> Glycerone phosphate. D-Fructose 1-phosphate <=> Glycerone phosphate + D-Glyceraldehyde (R02568, EC 4.1.2.13). Catalysed by fructose-bisphosphate aldolase, class I: BJI69_11215.
- D-Mannose <=> D-Mannose 6-phosphate. Protein N(pi)-phospho-L-histidine + D-Mannose <=> Protein histidine + D-Mannose 6-phosphate (R02630, EC 2.7.1.191). Catalysed by mannose PTS system EIIA component: BJI69_11595.
- alpha-D-Glucose <=> beta-D-Glucose (R01602, EC 5.1.3.3). Catalysed by aldose 1-epimerase: BJI69_03040, BJI69_04120, BJI69_06895, BJI69_08655.
- beta-D-Glucose <=> beta-D-Glucose 6-phosphate. ATP + beta-D-Glucose <=> ADP + beta-D-Glucose 6-phosphate (R01600, EC 2.7.1.2). Catalysed by glucokinase: BJI69_05395, BJI69_07845.
- CTP <=> CMP. CTP + H2O <=> CMP + Diphosphate (R00515, EC 3.6.1.9, 3.6.1.-). Catalysed by nucleoside triphosphate diphosphatase: BJI69_02880; nucleoside triphosphate pyrophosphatase: BJI69_12525.
- CMP <=> Cytosine. CMP + H2O <=> Cytosine + D-Ribose 5-phosphate (R00510, EC 3.2.2.10). Catalysed by pyrimidine/purine-5'-nucleotide nucleosidase: BJI69_13205.
- CMP <=> Cytidine. CMP + H2O <=> Cytidine + Orthophosphate (R00511, EC 3.1.3.5). Catalysed by 5'-nucleotidase: BJI69_01315; 5'-nucleotidase: BJI69_04215; 5'/3'-nucleotidase: BJI69_00155.
- Uracil <=> Cytosine. Cytosine + H2O <=> Uracil + Ammonia (R00974, EC 3.5.4.1). Catalysed by cytosine/creatinine deaminase: BJI69_10005.
- CDP <=> CMP. ATP + CMP <=> ADP + CDP (R00512, EC 2.7.4.25). Catalysed by CMP/dCMP kinase: BJI69_15625.
- dCTP <=> dUTP. dCTP + H2O <=> dUTP + Ammonia (R02325, EC 3.5.4.13). Catalysed by dCTP deaminase: BJI69_15240, BJI69_19950, BJI69_19955.
- dUDP <=> dUMP. ATP + dUMP <=> ADP + dUDP (R02098, EC 2.7.4.9). Catalysed by dTMP kinase: BJI69_21420.
- L-Serine <=> Dehydroalanine. L-Serine <=> Dehydroalanine + H2O (R00590, EC 4.3.1.17). Catalysed by L-serine dehydratase: BJI69_02545.
- L-Serine <=> L-Cysteine. L-Serine + Hydrogen sulfide <=> L-Cysteine + H2O (R00891, EC 4.2.1.22). Catalysed by cystathionine beta-synthase: BJI69_11285.
- L-Serine <=> 5,10-Methylenetetrahydromethanopterin. L-Serine + 5,6,7,8-Tetrahydromethanopterin <=> 5,10-Methylenetetrahydromethanopterin + Glycine + H2O (R09099, EC 2.1.2.1). Catalysed by glycine hydroxymethyltransferase: glyA.
- Chitin <=> N-Acetyl-D-glucosamine. Chitin + H2O <=> N-Acetyl-D-glucosamine + Chitin (R01206, EC 3.2.1.14). Catalysed by chitinase: BJI69_19015.
- N-Acetyl-D-glucosamine <=> N-Acetyl-alpha-D-glucosamine 1-phosphate. N-Acetyl-D-glucosamine + ATP <=> N-Acetyl-alpha-D-glucosamine 1-phosphate + ADP (R08968, EC 2.7.1.162, 2.7.1.-). Catalysed by N-acetylmuramate 1-kinase: BJI69_02740.
- Chitin <=> Chitobiose. Chitin + H2O <=> Chitobiose + Chitin (R02334, EC 3.2.1.14). Catalysed by chitinase: BJI69_19015.
- Chitobiose <=> N-Acetyl-D-glucosamine. Chitobiose + H2O <=> 2 N-Acetyl-D-glucosamine (R00022, EC 3.2.1.52). Catalysed by beta-N-acetylhexosaminidase: BJI69_16200; hexosaminidase: BJI69_07855.
- Uroporphyrinogen I <=> Coproporphyrinogen I. Uroporphyrinogen I <=> Coproporphyrinogen I + 4 CO2 (R04972, EC 4.1.1.37). Catalysed by uroporphyrinogen decarboxylase: BJI69_12765.
- Heme <=> Heme O. Heme + H2O + trans,trans-Farnesyl diphosphate <=> Heme O + Diphosphate (R07411, EC 2.5.1.141). Catalysed by heme o synthase: BJI69_09495.
- Heme O <=> Heme A. Heme O + H2O + 2 Acceptor <=> Heme A + 2 Reduced acceptor (R07412, EC 1.17.99.9). Catalysed by heme a synthase: BJI69_09490.
- L-Proline <=> Hydroxyproline. L-Proline + 2-Oxoglutarate + Oxygen <=> Hydroxyproline + Succinate + CO2 (R01252, EC 1.14.11.2). Catalysed by prolyl 4-hydroxylase: BJI69_00505.
- Hydroxyproline <=> L-1-Pyrroline-3-hydroxy-5-carboxylate. Hydroxyproline + NAD+ <=> L-1-Pyrroline-3-hydroxy-5-carboxylate + NADH + H+ (R03291, EC 1.5.1.2). Catalysed by pyrroline-5-carboxylate reductase: BJI69_01820.
- Hydroxyproline <=> L-1-Pyrroline-3-hydroxy-5-carboxylate. Hydroxyproline + NADP+ <=> L-1-Pyrroline-3-hydroxy-5-carboxylate + NADPH + H+ (R03293, EC 1.5.1.2). Catalysed by pyrroline-5-carboxylate reductase: BJI69_01820.
- alpha-D-Ribose 1-phosphate <=> D-Ribose 5-phosphate (R01057, EC 5.4.2.2). Catalysed by phosphoglucomutase: BJI69_18620; phosphomannomutase / phosphoglucomutase: BJI69_08495, BJI69_11355.
- UMP <=> UTP. UTP + H2O <=> UMP + Diphosphate (R00662, EC 3.6.1.9, 3.6.1.-). Catalysed by nucleoside triphosphate diphosphatase: BJI69_02880; nucleoside triphosphate pyrophosphatase: BJI69_12525.
- UMP <=> Uridine. UMP + H2O <=> Uridine + Orthophosphate (R00963, EC 3.1.3.5). Catalysed by 5'-nucleotidase: BJI69_01315; 5'-nucleotidase: BJI69_04215; 5'/3'-nucleotidase: BJI69_00155.
- UMP <=> Uracil. UMP + Diphosphate <=> Uracil + 5-Phospho-alpha-D-ribose 1-diphosphate (R00966, EC 2.4.2.9). Catalysed by uracil phosphoribosyltransferase: BJI69_13370.
- UMP <=> Uracil. UMP + H2O <=> Uracil + D-Ribose 5-phosphate (R12955, EC 3.2.2.10). Catalysed by pyrimidine/purine-5'-nucleotide nucleosidase: BJI69_13205.
- Riboflavin <=> FMN. FMN + H2O <=> Riboflavin + Orthophosphate (R00548, EC 3.1.3.102, 3.1.3.2). Catalysed by 4-phytase / acid phosphatase: BJI69_17270; FMN hydrolase / 5-amino-6-(5-phospho-D-ribitylamino)uracil phosphatase: BJI69_10330.
- Thiamin diphosphate <=> Thiamin monophosphate. Thiamin diphosphate + H2O <=> Thiamin monophosphate + Orthophosphate (R00615, EC 3.6.1.-). Catalysed by ribosome biogenesis GTPase / thiamine phosphate phosphatase: BJI69_09190.
- Thiamin diphosphate <=> Thiamin triphosphate. Thiamin diphosphate + ADP <=> Thiamin triphosphate + AMP (R11319, EC 2.7.4.3). Catalysed by adenylate kinase: BJI69_10030.
- 1-Phosphatidyl-D-myo-inositol <=> Inositol 1-phosphate. 1-Phosphatidyl-D-myo-inositol + H2O <=> Inositol 1-phosphate + 1,2-Diacyl-sn-glycerol (R03332, EC 3.1.4.3). Catalysed by phospholipase C: BJI69_12420, BJI69_15400, BJI69_18305.
- Inositol 1-phosphate <=> myo-Inositol. Inositol 1-phosphate + H2O <=> myo-Inositol + Orthophosphate (R01185, EC 3.1.3.25). Catalysed by myo-inositol-1(or 4)-monophosphatase: BJI69_11690.
- myo-Inositol <=> 2,4,6/3,5-Pentahydroxycyclohexanone. myo-Inositol + NAD+ <=> 2,4,6/3,5-Pentahydroxycyclohexanone + NADH + H+ (R01183, EC 1.1.1.18). Catalysed by myo-inositol 2-dehydrogenase / D-chiro-inositol 1-dehydrogenase: BJI69_10865, BJI69_10870.
- 2,4,6/3,5-Pentahydroxycyclohexanone <=> 3D-3,5/4-Trihydroxycyclohexane-1,2-dione. 2,4,6/3,5-Pentahydroxycyclohexanone <=> 3D-3,5/4-Trihydroxycyclohexane-1,2-dione + H2O (R02782, EC 4.2.1.44). Catalysed by inosose dehydratase: BJI69_10830.
- 3D-3,5/4-Trihydroxycyclohexane-1,2-dione <=> 5-Deoxy-D-glucuronate. 3D-3,5/4-Trihydroxycyclohexane-1,2-dione + H2O <=> 5-Deoxy-D-glucuronate (R08603, EC 3.7.1.22). Catalysed by 3D-(3,5/4)-trihydroxycyclohexane-1,2-dione acylhydrolase (decyclizing): BJI69_10835.
- 5-Deoxy-D-glucuronate <=> 2-Deoxy-5-keto-D-gluconic acid (R08503, EC 5.3.1.30). Catalysed by 5-deoxy-glucuronate isomerase: BJI69_10825.
- Menaquinone <=> Menaquinol. Menaquinone + H+ + NADH <=> Menaquinol + NAD+ (R02964, EC 1.6.5.2). Catalysed by NAD(P)H dehydrogenase (quinone): BJI69_10740, BJI69_12700.
- 2-Polyprenyl-6-methoxyphenol <=> 2-Polyprenyl-6-methoxy-1,4-benzoquinone. 2-Polyprenyl-6-methoxyphenol + Oxygen <=> 2-Polyprenyl-6-methoxy-1,4-benzoquinone + H2O (R08773, EC 1.14.13.-). Catalysed by 2-octaprenyl-6-methoxyphenol hydroxylase: BJI69_03615.

The pathway described above: Metabolic pathways - Luteibacter rhizovicinus DSM 16549
KEGG pathway lrz01100
